One subsystem of Veillonella_4 (cgj-tang/MAMBO_MCMC_run), a genome-scale metabolic model of an organism or community that the file does not name: 9 reactions and 6 genes.
The model file names no subsystems; reactions are grouped by the subsystem or pathway that their identifiers have in BiGG, VMH, KEGG or MetaCyc, so a group may be only a fragment of its pathway.

reaction | equation | compartment | EC | gene rule | PMID
5-methyltetrahydrofolate:NADP+ oxidoreductase | NADP + 5-Methyltetrahydrofolate ⇌ NADPH + H+ + 5-10-Methylenetetrahydrofolate | cytosol_0 | 1.5.1.20 | kb|g.1737.peg.895 | -
5-methyltetrahydrofolate:NAD+ oxidoreductase | NAD + 5-Methyltetrahydrofolate ⇌ NADH + H+ + 5-10-Methylenetetrahydrofolate | cytosol_0 | 1.5.1.20 | kb|g.1737.peg.895 | -
5,10-methylenetetrahydrofolate:NADP+ oxidoreductase | NADP + 5-10-Methylenetetrahydrofolate ⇌ NADPH + 5-10-Methenyltetrahydrofolate | cytosol_0 | 1.5.1.5 | (kb|g.1737.peg.174) and (kb|g.1737.peg.174) | -
5-Formiminotetrahydrofolate ammonia-lyase (cyclizing) | NH3 + 5-10-Methenyltetrahydrofolate → 2 H+ + 5-Formiminotetrahydrofolate | cytosol_0 | 4.3.1.4 | kb|g.1737.peg.227 | -
5,10-Methenyltetrahydrofolate 5-hydrolase(decyclizing) | H2O + 5-10-Methenyltetrahydrofolate ⇌ H+ + 10-Formyltetrahydrofolate | cytosol_0 | 3.5.4.9 | ((kb|g.1737.peg.174) and (kb|g.1737.peg.174)) or (kb|g.1737.peg.720) | -
Formate:tetrahydrofolate ligase (ADP-forming) | ATP + Formate + Tetrahydrofolate ⇌ ADP + Phosphate + 10-Formyltetrahydrofolate | cytosol_0 | 6.3.4.3 | kb|g.1737.peg.720 | -
5-Formyltetrahydrofolate cyclo-ligase (ADP-forming) | ATP + 5-Formyltetrahydrofolate → ADP + Phosphate + 5-10-Methenyltetrahydrofolate | cytosol_0 | 6.3.3.2 | kb|g.1737.peg.1461 | -
5,6,7,8-Tetrahydrofolate:NADP+ oxidoreductase | NADP + Tetrahydrofolate ⇌ NADPH + H+ + Dihydrofolate | cytosol_0 | 1.5.1.3 | kb|g.1737.peg.286 | -
Dihydrofolate:NADP+ oxidoreductase | NADP + Dihydrofolate ⇌ NADPH + H+ + Folate | cytosol_0 | 1.5.1.3 | kb|g.1737.peg.286 | -

Genes: kb|g.1737.peg.227, kb|g.1737.peg.895, kb|g.1737.peg.720, kb|g.1737.peg.174, kb|g.1737.peg.286, kb|g.1737.peg.1461

Subsystem: One carbon pool by folate